Aminobenzoate degradation in Shigella flexneri 2a str. 2457T
Subsystem of Path2Models BMID000000140769, a genome-scale metabolic model of Shigella flexneri 2a str. 2457T. It holds 7 reactions and 9 genes.
The model assigns no subsystems; reactions are grouped by the KEGG pathway of their KEGG reaction, so a group may be only a fragment of its pathway. Arrows are two-way because the pipeline did not curate directions.

- H2O + crotonoyl-CoA(4-) <=> (S)-3-hydroxybutanoyl-CoA(4-) in the intracellular. (S)-3-Hydroxybutanoyl-CoA hydro-lyase (EC 4.2.1.-, 4.2.1.116, 4.2.1.17, 4.2.1.55), encoded by S2554 or S3830. KEGG R03026.
- H2O + 4-nitrophenyl phosphate <=> H(+) + 4-nitrophenolate + phosphate in the intracellular. 4-Nitrophenyl phosphate phosphohydrolase (EC 3.1.3.1, 3.1.3.2, 3.1.3.41), encoded by S0252 or S1048 or S3580. KEGG R03024.
- 3 H(+) + NADH(2-) + anthranilate + dioxygen <=> CO(2) + NH4(+) + catechol + NAD(+) in the intracellular. Anthranilate,NADH:oxygen oxidoreductase (1,2-hydroxylating, deaminating, decarboxylating) (EC 1.14.12.1), encoded by S2759. KEGG R00823.
- 3 H(+) + anthranilate + dioxygen + NADPH <=> CO(2) + NH4(+) + catechol + NADP(+) in the intracellular. Anthranilate,NADPH:oxygen oxidoreductase (1,2-hydroxylating, deaminating, decarboxylating) (EC 1.14.12.1), encoded by S2759. KEGG R00825.
- H(+) + 4-hydroxybenzoate <=> CO(2) + phenol in the intracellular. 4-hydroxybenzoate carboxy-lyase (phenol-forming) (EC 4.1.1.61), encoded by MetaCyc_YCLC_MONOMER. KEGG R01238.
- H2O + Benzoyl phosphate <=> 2 H(+) + benzoate + phosphate in the intracellular. Benzoyl phosphate phosphohydrolase (EC 3.6.1.7), encoded by S1036. KEGG R01421.
- H2O + 4-sulfomuconolactone <=> H(+) + maleylacetate + HSO(3)(-) in the intracellular. R05420 (EC 3.1.1.-, 3.1.1.92), encoded by S0428. KEGG R05420.

Genes: S2554, S3830, S0252, S1048, S3580, S2759, S1036, S0428, MetaCyc_YCLC_MONOMER